# Sulfur cycle - Candidatus Nitrotoga arctica
KEGG pathway narc01320
Organism: Candidatus Nitrotoga arctica (Prokaryotes > Bacteria > Betaproteobacteria > Nitrotoga)
Genes are placed on KEGG's reference pathway by orthology. The organism may not use every step.
Class: Pathway map

Sulfur is one of the six most common chemical elements CHNOPS that constitute living organisms. This map shows a biogeochemical cycle of sulfur compounds and how different microorganisms are responsible for chemical transformations under different environments including atmospheric, hydrospheric and lithospheric environments. Details of chemical reactions and responsible enzymes are shown in map00920 for Sulfur metabolism. Here chemical transformations are represented by KEGG modules, including sulfur reduction from elemental sulfur to hydrogen sulfide by sulfur-reducing bacteria and archaea, sulfide oxidation from hydrogen sulfide to elemental sulfur by sulfur-oxidizing phototrophs, sulfur oxidataion from thiosulfate to sulfate by sulfur-oxidizing chemotrophs, dissimilatory sulfate reduction by sulfate-reducing bacteria and archaea, and assimilatory sulfate reduction by both prokaryotes and eukaryotes excluding animals.

Assimilatory sulfate reduction, sulfate => H2S (module M00176, partly present)
Step 1: Sulfate => Adenylyl sulfate. ATP + Sulfate <=> Diphosphate + Adenylyl sulfate (R00529, EC 2.7.7.4). Catalysed by sulfate adenylyltransferase subunit 1: cysN (NTG6680_2498); sulfate adenylyltransferase subunit 2: cysD (NTG6680_2499); sulfate adenylyltransferase: NTG6680_1026.
Step 2: Adenylyl sulfate => 3'-Phosphoadenylyl sulfate. Reaction R00509. No gene is listed for this step.
Step 3: 3'-Phosphoadenylyl sulfate => Sulfite. Thioredoxin + 3'-Phosphoadenylyl sulfate <=> Thioredoxin disulfide + Sulfite + Adenosine 3',5'-bisphosphate (R02021, EC 1.8.4.8). Catalysed by phosphoadenosine phosphosulfate reductase: cysH (NTG6680_2500).
Step 4: Sulfite => Hydrogen sulfide. Hydrogen sulfide + 3 NADP+ + 3 H2O <=> Sulfite + 3 NADPH + 3 H+ (R00858, EC 1.8.1.2). Catalysed by sulfite reductase (NADPH) flavoprotein alpha-component: NTG6680_2820; sulfite reductase (NADPH) hemoprotein beta-component: sir (NTG6680_2502).

Further reactions
  Thiosulfate => Sulfate. Thiosulfate + 5 H2O + 8 Ferricytochrome c <=> 2 Sulfate + 8 Ferrocytochrome c + 10 H+ (R10151). Catalysed by sulfane dehydrogenase subunit SoxC: NTG6680_1454; S-disulfanyl-L-cysteine oxidoreductase SoxD: NTG6680_1453.
  Hydrogen sulfide => L-Cysteine. O-Acetyl-L-serine + Hydrogen sulfide <=> L-Cysteine + Acetate (R00897, EC 2.5.1.47). Catalysed by cysteine synthase: cysK (NTG6680_0542), cysK (NTG6680_0612).

Modules complete in this genome
  Cysteine biosynthesis, serine => cysteine (M00021)
